filtered-Reactions.tbl (DriesClose/Validation-PaRMMoSaHN): testosterone and androsterone degradation to androstendione
Organism: an organism or community that the file does not name
6 reactions and 1 gene.

1. Androsterone:NAD+ oxidoreductase (rxn01793_c0), EC 1.1.1.213
   NAD + Androsterone <=> H+ + NADH + Androstanedione  (cytosol)
   Genes: KDHFCO_01455
   KEGG R02476; MetaNetX MNXR107533

2. Androsterone:NADP+ oxidoreductase (rxn01794_c0), EC 1.1.1.213
   NADP + Androsterone <=> H+ + NADPH + Androstanedione  (cytosol)
   Genes: KDHFCO_01455
   KEGG R02477; MetaNetX MNXR107534

3. 3alpha,7alpha-Dihydroxy-5beta-cholestane:NAD+ oxidoreductase (B-specific) (rxn03292_c0), EC 1.1.1.213
   NAD + 5beta-Cholestane-3alpha,7alpha-diol <=> H+ + NADH + 7alpha-Hydroxy-5beta-cholestan-3-one  (cytosol)
   Genes: KDHFCO_01455
   KEGG R04818; MetaNetX MNXR109139

4. 3alpha,7alpha-Dihydroxy-5beta-cholestane:NADP+ oxidoreductase (B-specific) (rxn03293_c0), EC 1.1.1.213
   NADP + 5beta-Cholestane-3alpha,7alpha-diol <=> H+ + NADPH + 7alpha-Hydroxy-5beta-cholestan-3-one  (cytosol)
   Genes: KDHFCO_01455
   KEGG R04819; MetaNetX MNXR109140

5. 3alpha,7alpha,12alpha-Trihydroxy-5beta-cholestane:NAD+ oxidoreductase (B-specific) (rxn03295_c0), EC 1.1.1.213
   NAD + 3alpha,7alpha,12alpha-Trihydroxycoprostane <=> H+ + NADH + 7alpha,12alpha-Dihydroxy-5beta-cholestan-3-one  (cytosol)
   Genes: KDHFCO_01455
   KEGG R04824; MetaNetX MNXR109142

6. 3alpha,7alpha,12alpha-Trihydroxy-5beta-cholestane:NADP+ oxidoreductase (B-specific) (rxn03296_c0), EC 1.1.1.213
   NADP + 3alpha,7alpha,12alpha-Trihydroxycoprostane <=> H+ + NADPH + 7alpha,12alpha-Dihydroxy-5beta-cholestan-3-one  (cytosol)
   Genes: KDHFCO_01455
   KEGG R04825; MetaNetX MNXR109143